One subsystem of EMBL GEMs Pseudobutyrivibrio ruminis HUN009, a genome-scale metabolic model of Pseudobutyrivibrio ruminis HUN009: 68 reactions and 63 genes.
The model file names no subsystems; reactions are grouped by the subsystem or pathway that their identifiers have in BiGG, VMH, KEGG or MetaCyc, so a group may be only a fragment of its pathway.

1. 2  hydroxymethyl phenol transport inout via proton symport
   H+ [extracellular space] + 2 Hydroxymethyl phenol [extracellular space] <=> H+ [cytosol] + 2 Hydroxymethyl phenol [cytosol]

2. 2 Phosphoglycolate transport inout via proton symport
   H+ [extracellular space] + 2-Phosphoglycolate [extracellular space] <=> 2-Phosphoglycolate [cytosol] + H+ [cytosol]

3. 4 aminobenzoate extracellular to cytosol
   4-Aminobenzoate [extracellular space] <=> 4-Aminobenzoate [cytosol]

4. N-Acetyl-D-glucosamine transport via PEP:Pyr PTS
   Phosphoenolpyruvate [cytosol] + N-Acetyl-D-glucosamine [extracellular space] => N-Acetyl-D-glucosamine 6-phosphate [cytosol] + Pyruvate [cytosol]
   Genes: WP_033152362.1

5. L-alanine transport via ABC system
   ATP [cytosol] + H2O [cytosol] + L-Alanine [extracellular space] => ADP [cytosol] + L-Alanine [cytosol] + H+ [cytosol] + Phosphate [cytosol]
   Genes: WP_033152988.1 and WP_033152990.1 and WP_033152992.1 and WP_033152994.1 and WP_099047344.1

6. L-arabinose transport via ABC system, EC 3.6.3.17
   ATP [cytosol] + H2O [cytosol] + L-Arabinose [extracellular space] => ADP [cytosol] + L-Arabinose [cytosol] + H+ [cytosol] + Phosphate [cytosol]
   Genes: WP_033154510.1 and WP_033154511.1 and WP_081828665.1

7. L-arabinose transport via proton symport
   L-Arabinose [extracellular space] + H+ [extracellular space] <=> L-Arabinose [cytosol] + H+ [cytosol]
   Genes: WP_052169794.1

8. Arbutin transport via PEPPyr PTS
   Phosphoenolpyruvate [cytosol] + Arbutin [extracellular space] => Arbutin 6-phosphate [cytosol] + Pyruvate [cytosol]

9. R R  butanediol transport
   R R 2 3 Butanediol [cytosol] <=> R R 2 3 Butanediol [extracellular space]

10. Cadmium transport out via ABC system, EC 3.6.3.46
   ATP [cytosol] + Cadmium [cytosol] + H2O [cytosol] => ADP [cytosol] + H+ [cytosol] + Phosphate [cytosol] + Cadmium [extracellular space]
   Genes: WP_033153489.1

11. Cellobiose transport via PEP:Pyr PTS
   Phosphoenolpyruvate [cytosol] + Cellobiose [extracellular space] => Pyruvate [periplasm] + 6pgg c [cytosol]

12. Citrulline reversible transport via proton symport
   H+ [extracellular space] + L-Citrulline [extracellular space] <=> L-Citrulline [cytosol] + H+ [cytosol]

13. Cobalt transport via ABC system
   ATP [cytosol] + H2O [cytosol] + Co2+ [extracellular space] => ADP [cytosol] + Co2+ [cytosol] + H+ [cytosol] + Phosphate [cytosol]
   Genes: WP_033154493.1 and WP_033154883.1

14. Cytosine transport in via proton symport
   Cytosine [extracellular space] + H+ [extracellular space] => Cytosine [cytosol] + H+ [cytosol]

15. Copper export via ATPase, EC 3.6.3.4
   ATP [cytosol] + Cu2+ [cytosol] + H2O [cytosol] => ADP [cytosol] + H+ [cytosol] + Phosphate [cytosol] + Cu2+ [extracellular space]
   Genes: WP_033151560.1

16. D-alanine transport via proton symport
   D-Alanine [extracellular space] + H+ [extracellular space] <=> D-Alanine [cytosol] + H+ [cytosol]
   Genes: WP_033151693.1 or WP_033153665.1

17. Dodecanoate transport via proton symport
   Dodecanoate (n-C12:0) [periplasm] + H+ [periplasm] => Dodecanoate (n-C12:0) [cytosol] + H+ [cytosol]

18. Dextrin transport in via proton symport
   H+ [extracellular space] + Dextrin [extracellular space] => H+ [cytosol] + Dextrin [cytosol]

19. Dipeptide transport via ABC system  cgly
   ATP [cytosol] + H2O [cytosol] + Cys-Gly [extracellular space] => ADP [cytosol] + Cys-Gly [cytosol] + H+ [cytosol] + Phosphate [cytosol]
   Genes: WP_033152535.1 and WP_033152537.1 and WP_033152538.1 and WP_033152541.1

20. D-serine transport via proton symport
   H+ [extracellular space] + D-Serine [extracellular space] <=> H+ [cytosol] + D-Serine [cytosol]
   Genes: WP_033153665.1

21. Iron (II) transport via ABC system
   ATP [cytosol] + H2O [cytosol] + Fe2+ [extracellular space] => ADP [cytosol] + Fe2+ [cytosol] + H+ [cytosol] + Phosphate [cytosol]
   Genes: WP_033153261.1 or WP_033154119.1 or (WP_033153256.1 and WP_033153260.1)

22. Folate transport via proton simport
   H+ [extracellular space] + Folate [extracellular space] <=> H+ [cytosol] + Folate [cytosol]

23. Formate transport in via proton symport
   Formate [extracellular space] + H+ [extracellular space] => Formate [cytosol] + H+ [cytosol]
   Genes: WP_033153720.1

24. D-fructose transport via PEP:Pyr PTS
   Phosphoenolpyruvate [cytosol] + D-Fructose [extracellular space] => D-Fructose 1-phosphate [cytosol] + Pyruvate [cytosol]
   Genes: WP_033152760.1 or (WP_033152760.1 and WP_033152762.1 and WP_033152764.1)

25. D-galactose transport via ABC system, EC 3.6.3.17
   ATP [cytosol] + H2O [cytosol] + D-Galactose [extracellular space] => ADP [cytosol] + D-Galactose [cytosol] + H+ [cytosol] + Phosphate [cytosol]
   Genes: WP_033154233.1 or (WP_033151730.1 and WP_033153289.1 and WP_081828515.1)

26. Galactitol transport via PEP:Pyr PTS
   Phosphoenolpyruvate [cytosol] + Galactitol [extracellular space] => Galactitol 1-phosphate [cytosol] + Pyruvate [cytosol]

27. D-gluconate transport via proton symport, reversible
   D-Gluconate [extracellular space] + H+ [extracellular space] <=> D-Gluconate [cytosol] + H+ [cytosol]
   Genes: WP_033154318.1

28. D-glucose transport via PEP:Pyr PTS
   Phosphoenolpyruvate [cytosol] + D-Glucose [extracellular space] => D-Glucose 6-phosphate [cytosol] + Pyruvate [cytosol]
   Genes: WP_033152762.1 and WP_033152764.1 and WP_033154356.1

29. L-glutamine transport via ABC system, EC 3.6.3.21
   ATP [cytosol] + H2O [cytosol] + L-Glutamine [extracellular space] => ADP [cytosol] + L-Glutamine [cytosol] + H+ [cytosol] + Phosphate [cytosol]
   Genes: WP_033153834.1 and WP_033153835.1 and WP_033153836.1 and WP_033153837.1

30. L-glutamate transport via ABC system, EC 3.6.3.21
   ATP [cytosol] + H2O [cytosol] + L-Glutamate [extracellular space] => ADP [cytosol] + L-Glutamate [cytosol] + H+ [cytosol] + Phosphate [cytosol]
   Genes: WP_033153924.1 and WP_033154396.1

31. Glucan transport via ATP transporter
   ATP [cytosol] + H2O [cytosol] + Beta-1,3/1,4-glucan (Barley, n=6, Glc beta1->3,4 Glc) [extracellular space] => ADP [cytosol] + H+ [cytosol] + Phosphate [cytosol] + Beta-1,3/1,4-glucan (Barley, n=6, Glc beta1->3,4 Glc) [cytosol]

32. Glucan transport via ATP transporter
   ATP [cytosol] + H2O [cytosol] + Beta-1,3/1,4-glucan (Barley, n=4, Glc beta1->3,4 Glc) [extracellular space] => ADP [cytosol] + H+ [cytosol] + Phosphate [cytosol] + Beta-1,3/1,4-glucan (Barley, n=4, Glc beta1->3,4 Glc) [cytosol]

33. Sn-Glycerol 3-phosphate transport via ABC system, EC 3.6.3.20
   ATP [cytosol] + H2O [cytosol] + Glycerol 3-phosphate [extracellular space] => ADP [cytosol] + Glycerol 3-phosphate [cytosol] + H+ [cytosol] + Phosphate [cytosol]
   Genes: WP_033151949.1 and WP_033152601.1 and WP_033154620.1 and WP_081821967.1

34. Hexadecanoate transport via proton symport
   H+ [periplasm] + Hexadecanoate (n-C16:0) [periplasm] => H+ [cytosol] + Hexadecanoate (n-C16:0) [cytosol]

35. Hydroquinone transport inout via proton symport
   H+ [extracellular space] + Hydroquinone [extracellular space] <=> H+ [cytosol] + Hydroquinone [cytosol]

36. Indoleacetaldehyde transport  extracellular
   Indole 3 acetaldehyde [cytosol] <=> Indole 3 acetaldehyde [extracellular space]

37. L-isoleucine transport via ABC system
   ATP [cytosol] + H2O [cytosol] + L-Isoleucine [extracellular space] => ADP [cytosol] + H+ [cytosol] + L-Isoleucine [cytosol] + Phosphate [cytosol]
   Genes: WP_033152988.1 and WP_033152990.1 and WP_033152992.1 and WP_033152994.1 and WP_099047344.1

38. Potassium transport via uniport (facilitated diffusion)
   Potassium [extracellular space] => Potassium [cytosol]
   Genes: WP_033152257.1

39. Lactose transport via ABC system (import)
   ATP [cytosol] + H2O [cytosol] + Lactose [extracellular space] => ADP [cytosol] + H+ [cytosol] + Lactose [cytosol] + Phosphate [cytosol]
   Genes: WP_033152363.1 and WP_033152365.1 and WP_033152367.1

40. L-leucine transport via ABC system
   ATP [cytosol] + H2O [cytosol] + L-Leucine [extracellular space] => ADP [cytosol] + H+ [cytosol] + L-Leucine [cytosol] + Phosphate [cytosol]
   Genes: WP_033152988.1 and WP_033152990.1 and WP_033152992.1 and WP_033152994.1 and WP_099047344.1

41. Laminoribiose transport via ABC-transporter
   ATP [cytosol] + H2O [cytosol] + Laminaribiose [extracellular space] => ADP [cytosol] + H+ [cytosol] + Phosphate [cytosol] + Laminaribiose [cytosol]

42. Malate HNa lactate antiporter
   L-Lactate [cytosol] + Sodium [cytosol] + 2 H+ [extracellular space] + L-Malate [extracellular space] => 2 H+ [cytosol] + L-Malate [cytosol] + L-Lactate [extracellular space] + Sodium [extracellular space]
   Genes: WP_033153051.1

43. Maltose transport via ABC system, EC 3.6.3.19
   ATP [cytosol] + H2O [cytosol] + Maltose [extracellular space] => ADP [cytosol] + H+ [cytosol] + Maltose [cytosol] + Phosphate [cytosol]
   Genes: WP_033151949.1 and WP_033152601.1 and WP_033154620.1 and WP_081821967.1

44. MAN1P transport inout via proton symport
   H+ [extracellular space] + D-Mannose 1-phosphate [extracellular space] <=> H+ [cytosol] + D-Mannose 1-phosphate [cytosol]

45. MAN6P transport inout via proton symport
   H+ [extracellular space] + D-Mannose 6-phosphate [extracellular space] <=> H+ [cytosol] + D-Mannose 6-phosphate [cytosol]

46. L-methionine transport via ABC system
   ATP [cytosol] + H2O [cytosol] + L-Methionine [extracellular space] => ADP [cytosol] + H+ [cytosol] + L-Methionine [cytosol] + Phosphate [cytosol]
   Genes: WP_033151656.1 and WP_033151657.1 and WP_033151658.1

47. L methionine S oxide transport via ABC system
   ATP [cytosol] + H2O [cytosol] + L Methionine S oxide [extracellular space] => ADP [cytosol] + H+ [cytosol] + Phosphate [cytosol] + L Methionine S oxide [cytosol]
   Genes: WP_033151656.1 and WP_033151657.1 and WP_033151658.1

48. Magnesium transport in/out via permease (no H+)
   Magnesium [extracellular space] => Magnesium [cytosol]
   Genes: WP_033153873.1

49. Nickel transport via ABC system, EC 3.6.3.24
   ATP [cytosol] + H2O [cytosol] + Nickel [extracellular space] => ADP [cytosol] + H+ [cytosol] + Nickel [cytosol] + Phosphate [cytosol]

50. Nitrite transport in via proton symport, reversible
   H+ [extracellular space] + Nitrite [extracellular space] <=> H+ [cytosol] + Nitrite [cytosol]

51. O-antigen unit (O5) translocase
   H+ [periplasm] + Undecaprenyl diphosphate galactose-rhamnose-mannose-abequose-acetyl [cytosol] => H+ [cytosol] + Undecaprenyl diphosphate galactose-rhamnose-mannose-abequose-acetyl [periplasm]

52. O-antigen unit (O5) translocase
   Undecaprenyl diphosphate galactose-rhamnose-mannose-abequose-acetyl [periplasm] => Undecaprenyl diphosphate galactose-rhamnose-mannose-abequose-acetyl [extracellular space]

53. Octadecanoate transport via proton symport
   H+ [periplasm] + Octadecanoate (n-C18:0) [periplasm] => H+ [cytosol] + Octadecanoate (n-C18:0) [cytosol]

54. Octadecenoate transport via proton symport
   H+ [periplasm] + Octadecenoate (n-C18:1) [periplasm] => H+ [cytosol] + Octadecenoate (n-C18:1) [cytosol]

55. Oxalate transport in via proton symport
   H+ [extracellular space] + Oxalate [extracellular space] => H+ [cytosol] + Oxalate [cytosol]

56. Phosphate transport in/out via three Na+ symporter
   3 Sodium [extracellular space] + Phosphate [extracellular space] => 3 Sodium [cytosol] + Phosphate [cytosol]
   Genes: WP_033151686.1

57. QUINtex
   Quinate [extracellular space] <=> Quinate [periplasm]

58. Raffinose transport in via proton symport
   H+ [extracellular space] + Raffinose [extracellular space] => H+ [cytosol] + Raffinose [cytosol]

59. D-ribose transport via ABC system, EC 3.6.3.17
   ATP [cytosol] + H2O [cytosol] + D-Ribose [extracellular space] => ADP [cytosol] + H+ [cytosol] + Phosphate [cytosol] + D-Ribose [cytosol]
   Genes: WP_033151695.1 and WP_033151696.1 and WP_033151697.1 and WP_033151700.1

60. Riboflavin transport in via proton symport
   H+ [extracellular space] + Riboflavin [extracellular space] => H+ [cytosol] + Riboflavin [cytosol]
   Genes: WP_033154590.1

61. Sulfate transport in via proton symport
   H+ [extracellular space] + Sulfate [extracellular space] => H+ [cytosol] + Sulfate [cytosol]
   Genes: WP_033152275.1

62. Sulfur diffusion
   Sulfur [extracellular space] <=> Sulfur [cytosol]
   Genes: none (spontaneous)

63. Thymine transport inout via proton symport
   H+ [extracellular space] + Thymine [extracellular space] <=> H+ [cytosol] + Thymine [cytosol]

64. L tryptophan reversible transport via proton symport
   H+ [extracellular space] + L-Tryptophan [extracellular space] <=> H+ [cytosol] + L-Tryptophan [cytosol]

65. L-valine transport via ABC system
   ATP [cytosol] + H2O [cytosol] + L-Valine [extracellular space] => ADP [cytosol] + H+ [cytosol] + Phosphate [cytosol] + L-Valine [cytosol]
   Genes: WP_033152988.1 and WP_033152990.1 and WP_033152992.1 and WP_033152994.1 and WP_099047344.1

66. Xylotriose ABC transport
   ATP [cytosol] + H2O [cytosol] + Xylotriose [extracellular space] => ADP [cytosol] + H+ [cytosol] + Phosphate [cytosol] + Xylotriose [cytosol]

67. D-xylose transport via ABC system
   ATP [cytosol] + H2O [cytosol] + D-Xylose [extracellular space] => ADP [cytosol] + H+ [cytosol] + Phosphate [cytosol] + D-Xylose [cytosol]
   Genes: WP_033151670.1 and WP_052169812.1 and WP_081828632.1

68. Xylobiose ABC transport
   ATP [cytosol] + H2O [cytosol] + Xylobiose [extracellular space] => ADP [cytosol] + H+ [cytosol] + Phosphate [cytosol] + Xylobiose [cytosol]

Subsystem: Transport